AAA278O22 (joshamilton/Hamilton_acI_2017): Vitamin B6 metabolism
Organism: an organism or community that the file does not name
5 reactions and 6 genes.
The model file names no subsystems; reactions are grouped by the subsystem or pathway that their identifiers have in BiGG, VMH, KEGG or MetaCyc, so a group may be only a fragment of its pathway.

1. O-Phospho-4-hydroxy-L-threonine phospho-lyase (adding water) (rxn03446_c), EC 4.2.3.1
   4-(Phosphonooxy)-threonine -> 4-Hydroxy-L-threonine  (cytosol)
   Genes: AAA278O22_CDS_1285

2. Pyridoxamine-5'-phosphate:oxygen oxidoreductase (deaminating) (rxn00208_c), EC 1.4.3.5
   Pyridoxamine phosphate -> Pyridoxal phosphate  (cytosol)
   Genes: AAA278O22_CDS_1716 or AAA278O22_CDS_1912

3. rxn05144 (rxn05144_c)
   Glyceraldehyde3-phosphate + D-Ribulose5-phosphate -> Pyridoxal phosphate  (cytosol)
   Genes: AAA278O22_CDS_2128 or AAA278O22_CDS_2127

4. Pyridoxine 5-phosphate:oxygen oxidoreductase (deaminating) (rxn00209_c), EC 1.4.3.5
   Pyridoxine phosphate -> Pyridoxal phosphate  (cytosol)
   Genes: AAA278O22_CDS_1716 or AAA278O22_CDS_1912

5. O-Phospho-4-hydroxy-L-threonine:2-oxoglutarate aminotransferase (rxn03445_c), EC 2.6.1.52
   4-(Phosphonooxy)-threonine <-> 2-Oxo-3-hydroxy-4-phosphobutanoate  (cytosol)
   Genes: AAA278O22_CDS_1715

Genes: AAA278O22_CDS_1285, AAA278O22_CDS_1716, AAA278O22_CDS_1912, AAA278O22_CDS_2128, AAA278O22_CDS_2127, AAA278O22_CDS_1715